KBase model GCF_000265405.1: Oxidative Phosphorylation
Organism: Belliella baltica DSM 15883
8 reactions and 10 genes.
The model file names no subsystems; reactions are grouped by the subsystem or pathway that their identifiers have in BiGG, VMH, KEGG or MetaCyc, so a group may be only a fragment of its pathway.

1. succinate dehyrdogenase (rxn10126_c0)
   FADH2 + Ubiquinone-8 → FAD + H+ + Ubiquinol-8  (cytosol)
   Genes: BELBA_RS09275 and BELBA_RS09270

2. quinone reductase (rxn08976_c0), EC 1.6.5.2, 1.6.5.3
   NADH + H+ + 2-Demethylmenaquinone 8 → NAD + 2-Demethylmenaquinol 8  (cytosol)
   Genes: BELBA_RS05445 or BELBA_RS12650

3. NAD(P) transhydrogenase (rxn10125_c0), EC 1.6.1.1
   NADH [cytosol] + NADP [cytosol] + 2 H+ [extracellular space] ⇌ NAD [cytosol] + NADPH [cytosol] + 2 H+ [cytosol]
   Genes: BELBA_RS16965 and BELBA_RS16960 and BELBA_RS16955

4. formate dehydrogenase (quinone-8: 2 protons) (rxn10114_c0), EC 1.2.2.1
   Formate [cytosol] + 3 H+ [cytosol] + Ubiquinone-8 [cytosol] → CO2 [cytosol] + 2 H+ [extracellular space] + Ubiquinol-8 [cytosol]
   Genes: BELBA_RS09805

5. Nitrate reductase (Ubiquinol-8) (rxn10120_c0), EC 1.7.99.4
   2 H+ [cytosol] + Nitrate [cytosol] + Ubiquinol-8 [cytosol] → H2O [cytosol] + 2 H+ [extracellular space] + Nitrite [cytosol] + Ubiquinone-8 [cytosol]
   Genes: BELBA_RS09810

6. Nitrate reductase (Menaquinol-8) (rxn10121_c0)
   2 H+ [cytosol] + Nitrate [cytosol] + Menaquinol 8 [cytosol] ⇌ H2O [cytosol] + 2 H+ [extracellular space] + Nitrite [cytosol] + Menaquinone 8 [cytosol]
   Genes: BELBA_RS09810

7. NADH dehydrogenase (menaquinone-8 & 0 protons) (rxn08971_c0), EC 1.6.5.3
   NADH + H+ + Menaquinone 8 → NAD + Menaquinol 8  (cytosol)
   Genes: BELBA_RS05445 or BELBA_RS12650

8. cytochrome oxidase bd (menaquinol-8: 2 protons) (rxn10806_c0)
   0.5 O2 [cytosol] + 2 H+ [cytosol] + Menaquinol 8 [cytosol] → H2O [cytosol] + 2 H+ [extracellular space] + Menaquinone 8 [cytosol]
   Genes: BELBA_RS09265